Chloroalkane and chloroalkene degradation in Streptococcus pyogenes STAB1102
Subsystem of 1437008.3 (emmamglass/Bacterial_Pathogens_GENRE_Database), a genome-scale metabolic model of Streptococcus pyogenes STAB1102. It holds 7 reactions and 5 genes.
The model file names no subsystems; reactions are grouped by the subsystem or pathway that their identifiers have in BiGG, VMH, KEGG or MetaCyc, so a group may be only a fragment of its pathway.
Gene identifiers with a prefix, such as dia:Dtpsy_1592, appear to be sequence matches in KEGG and can belong to other species.

- cis-1,3-Dichloropropene + H2O <-> cis-3-Chloro-2-propene-1-ol + H+ + Cl- in the cytosol. cis-1,3-Dichloropropene chlorohydrolase (EC 3.8.1.5), encoded by dia:Dtpsy_1592.
- Dutch liquid + H2O <-> 2-Chloroethanol + H+ + Cl- in the cytosol. 1,2-Dichloroethane halidohydrolase (EC 3.8.1.5), encoded by dia:Dtpsy_1592.
- trans-1,3-Dichloropropene + H2O <-> trans-3-Chloro-2-propene-1-ol + H+ + Cl- in the cytosol. trans-1,3-Dichloropropene chlorohydrolase (EC 3.8.1.5), encoded by dia:Dtpsy_1592.
- H+ + TCE <-> cis-1,2-Dichloroethene + Cl- in the cytosol. rxn03792 (EC 1.97.1.8), encoded by sult:FA592_00015.
- H+ + TCE <-> trans-1,2-Dichloroethene + Cl- in the cytosol. rxn03791 (EC 1.97.1.8), encoded by sult:FA592_00015.
- PCE + H+ <-> TCE + Cl- in the cytosol. rxn03790 (EC 1.97.1.8), encoded by sult:FA592_00015.
- NAD + cis-3-Chloro-2-propene-1-ol <-> cis-3-Chloroallyl aldehyde + NADH + H+ in the cytosol. cis-3-Chloro-2-propene-1-ol:NAD+ oxidoreductase (EC 1.1.1.1), encoded by spyh:L897_00370 or std:SPPN_10495 or stz:SPYALAB49_000069.